Phenylalanine, tyrosine and tryptophan biosynthesis in an organism or community that the file does not name
Subsystem of bin52.mdl (vicru93/Community-scale-metabolic-modelling-in-AD), a genome-scale metabolic model of an organism or community that the file does not name. It holds 3 reactions.
The model file names no subsystems; reactions are grouped by the subsystem or pathway that their identifiers have in BiGG, VMH, KEGG or MetaCyc, so a group may be only a fragment of its pathway.

- Chorismate → Prephenate in the cytosol. Chorismate pyruvatemutase (EC 5.4.99.5), no gene assigned. Rhea 13900; KEGG R01715; MetaNetX MNXR96708.
- Prephenate + NADP → NADPH + CO2 + p-hydroxyphenylpyruvate in the cytosol. Prephenate:NADP+ oxidoreductase(decarboxylating) (EC 1.3.1.13), no gene assigned. Rhea 21643; KEGG R01730; MetaNetX MNXR103122.
- H+ + Prephenate → H2O + CO2 + Phenylpyruvate in the cytosol. prephenate hydro-lyase (decarboxylating; phenylpyruvate-forming) (EC 4.2.1.51, 4.2.1.91), no gene assigned. Rhea 21651; KEGG R01373; MetaNetX MNXR138717, MNXR126086.